bsubtilis (hollowjellyfish0405/GEM-Analysis-gapseq-AlphaGEM-Zebrafish): ATP biosynthesis
Organism: an organism or community that the file does not name
3 reactions and 42 genes.

- H2O + ATP => Phosphate + H+ + ADP in the cytosol. ATP phosphohydrolase (protein-secreting) (EC 7.1.2.2, 3.6.3.14), encoded by ((sp_C0SP98_C0SP98 or sp_O05519_O05519 or sp_O06476_O06476 or sp_O06967_O06967 or sp_O07549_O07549 or sp_O07550_O07550 or sp_O31502_O31502 or sp_O31658_O31658 or sp_O31707_O31707 or sp_O31708_O31708 or sp_O31716_O31716 or sp_O32151_O32151 or sp_O34512_O34512 or sp_P23445_P23445 or sp_P24136_P24136 or sp_P24137_P24137 or sp_P26905_P26905 or sp_P36947_P36947 or sp_P42064_P42064 or sp_P42954_P42954 or sp_P45861_P45861 or sp_P54537_P54537 or sp_P54718_P54718 or sp_P54954_P54954 or sp_P68579_P68579 or sp_P71021_P71021 or sp_P80866_P80866 or sp_P94440_P94440 or sp_Q45460_Q45460) and (sp_O32081_O32081 or sp_P37808_P37808) and sp_P37809_P37809 and sp_P37810_P37810 and sp_P37812_P37812 and (sp_P46341_P46341 or sp_P46342_P46342) and (sp_P54719_P54719 or sp_P71082_P71082 or sp_P94367_P94367) and sp_P94366_P94366) or sp_O35013_O35013 or sp_Q796Z1_Q796Z1.
- Phosphate [cytosol] + ADP [cytosol] + 4 H+ [extracellular space] => H2O [cytosol] + 3 H+ [cytosol] + ATP [cytosol]. F(1)-ATPase (EC 7.1.2.2, 3.6.3.14), encoded by (sp_O31502_O31502 or sp_O31658_O31658 or sp_P23445_P23445 or sp_P71021_P71021) and (sp_O32081_O32081 or sp_P37808_P37808) and sp_P37809_P37809 and sp_P37810_P37810 and sp_P37812_P37812.
- H2O [cytosol] + 2 H+ [cytosol] + ATP [cytosol] => Phosphate [cytosol] + ADP [cytosol] + 3 H+ [extracellular space]. ATP synthase (three protons for one ATP) (EC 7.1.2.2, 3.6.3.14), encoded by (sp_O31502_O31502 or sp_O31658_O31658 or sp_P23445_P23445 or sp_P71021_P71021) and (sp_O32081_O32081 or sp_P37808_P37808) and sp_P37809_P37809 and sp_P37810_P37810 and sp_P37812_P37812.